Cardiolipin Biosynthesis CL(11:0/11:0/i-12:0/19:0) (PW184470)

Organism: Homo sapiens
Category: Metabolic

Summary
Cardiolipin (CL) is an important component of the inner mitochondrial membrane where it constitutes about 20% of the total lipid composition. It is essential for the optimal function of numerous enzymes that are involved in mitochondrial energy metabolism (Wikipedia). Cardiolipin biosynthesis occurs mainly in the mitochondria, but there also exists an alternative synthesis route for CDP-diacylglycerol that takes place in the endoplasmic reticulum. This second route may supplement this pathway. All membrane-localized enzymes are coloured dark green in the image. First, dihydroxyacetone phosphate (or glycerone phosphate) from glycolysis is used by the cytosolic enzyme glycerol-3-phosphate dehydrogenase [NAD(+)] to synthesize sn-glycerol 3-phosphate. Second, the mitochondrial outer membrane enzyme glycerol-3-phosphate acyltransferase esterifies an acyl-group to the sn-1 position of sn-glycerol 3-phosphate to form 1-acyl-sn-glycerol 3-phosphate (lysophosphatidic acid or LPA). Third, the enzyme 1-acyl-sn-glycerol-3-phosphate acyltransferase converts LPA into phosphatidic acid (PA or 1,2-diacyl-sn-glycerol 3-phosphate) by esterifying an acyl-group to the sn-2 position of the glycerol backbone. PA is then transferred to the inner mitochondrial membrane to continue cardiolipin synthesis. Fourth, magnesium-dependent phosphatidate cytidylyltransferase catalyzes the conversion of PA into CDP-diacylglycerol. Fifth, CDP-diacylglycerol--glycerol-3-phosphate 3-phosphatidyltransferase synthesizes phosphatidylglycerophosphate (PGP). Sixth, phosphatidylglycerophosphatase and protein-tyrosine phosphatase dephosphorylates PGP to form phosphatidylglycerol (PG). Last, cardiolipin synthase catalyzes the synthesis of cardiolipin by transferring a phosphatidyl group from a second CDP-diacylglycerol to PG. It requires a divalent metal cation cofactor.

Reactions among these elements
1. Dihydroxyacetone phosphate + NADH => Glycerol 3-phosphate + NAD; catalyst: Glycerol-3-phosphate dehydrogenase [NAD(+)], cytoplasmic (GPD1)

Proteins
Glycerol-3-phosphate dehydrogenase [NAD(+)], cytoplasmic (GPD1, P21695); 1-Acyl-sn-glycerol-3-phosphate acyltransferase epsilon (AGPAT5, Q9NUQ2); Phosphatidate cytidylyltransferase 2 (CDS2, O95674); CDP-diacylglycerol--glycerol-3-phosphate 3-phosphatidyltransferase, mitochondrial (PGS1, Q32NB8); Phosphatidylglycerophosphatase and protein-tyrosine phosphatase 1 (PTPMT1, Q8WUK0); Cardiolipin synthase (CRLS1, Q9UJA2); Glycerol-3-phosphate acyltransferase

Genes in the diagram
GPAM

Metabolites
Coenzyme A; Cytidine monophosphate; Cytidine triphosphate; Dihydroxyacetone phosphate; Glycerol 3-phosphate; Hydrogen Ion; NAD; NADH; PG(16:0/16:0); Phosphate; Pyrophosphate; Undecanoyl-CoA; Water

References
PMID 16678169, PMID 21173190, PMID 22409430, PMID 16460752